Lysine biosynthesis in Gardnerella vaginalis AMD
Subsystem of 682147.3 (emmamglass/bacterialvaginosis_interactions), a genome-scale metabolic model of Gardnerella vaginalis AMD. It holds 3 reactions and 6 genes.
The model file names no subsystems; reactions are grouped by the subsystem or pathway that their identifiers have in BiGG, VMH, KEGG or MetaCyc, so a group may be only a fragment of its pathway.
Identifiers like sgo:SGO_0459 are KEGG genes, often of other species, which seem to stand in for this genome's matching genes.

1. N-Succinyl-LL-2,6-diaminoheptanedioate amidohydrolase (rxn01973_c), EC 3.5.1.18
   N-Succinyl-L-2,6-diaminopimelate + H2O <-> Succinate + LL-2,6-Diaminopimelate  (cytosol)
   Genes: sgo:SGO_0459

2. Udp-N-Acetylmuramoyl-L-Alanyl-D-Glutamate:(L)-Meso-2,6-Diaminoheptanedioate Gamma-Ligase (Adp-Forming) (rxn02011_c), EC 6.3.2.13
   meso-2,6-Diaminopimelate + UDP-N-acetylmuramoyl-L-alanyl-D-glutamate + ATP -> UDP-N-acetylmuramoyl-L-alanyl-D-gamma-glutamyl-meso-2-6-diaminopimelate + ADP + Phosphate + H+  (cytosol)
   Genes: blo:BL1356 or sclf:BB341_21610 or mfi:DSM1535_2423

3. UDP-N-acetylmuramoyl-L-alanyl-D-glutamyl-meso-2,6-diaminopimeloyl-D-alanyl-D-alanine synthetase (rxn13914_c), EC 6.3.2.10, 6.3.2.15
   Ala-Ala + UDP-N-acetylmuramoyl-L-alanyl-D-gamma-glutamyl-meso-2-6-diaminopimelate + ATP <-> UDP-N-acetylmuramoyl-L-alanyl-D-glutamyl-6-carboxy-L-lysyl-D-alanyl- D-alanine + ADP + Phosphate + H+  (cytosol)
   Genes: gva:HMPREF0424_1105 or slac:SKTS_14590

Genes: sgo:SGO_0459, gva:HMPREF0424_1105, slac:SKTS_14590, blo:BL1356, sclf:BB341_21610, mfi:DSM1535_2423